One subsystem of 1033739.3 (emmamglass/ProbioticsAndWomensHealth), a genome-scale metabolic model of Kurthia massiliensis: 10 reactions and 18 genes.
The model file names no subsystems; reactions are grouped by the subsystem or pathway that their identifiers have in BiGG, VMH, KEGG or MetaCyc, so a group may be only a fragment of its pathway.
The model names genes by KEGG entries, such as bbev:BBEV_1660. These are probably homologs, not this organism's own genes.

1. 5-amino-6-(5-phosphoribitylamino)uracil phosphatase, EC 3.1.3.-, 3.1.3.104
   5-Amino-6--5-phosphoribitylaminouracil + H2O → 4--1-D-Ribitylamino-5-aminouracil + Phosphate  (cytosol)
   Genes: bbev:BBEV_1660 or tsg:HLK68_01480 or bhk:B4U37_06930 or rst:ATY39_01440 or erm:EYR00_04730 or tos:Theos_0136 or plv:ERIC2_c29870

2. 5-amino-6-(D-ribitylamino)uracil butanedionetransferase, EC 2.5.1.78
   3-4-dihydroxy-2-butanone4-phosphate + 4--1-D-Ribitylamino-5-aminouracil → 2 H2O + Phosphate + H+ + 6-7-Dimethyl-8--1-D-ribityllumazine  (cytosol)
   Genes: siv:SSIL_2009

3. 6,7-Dimethyl-8-(1-D-ribityl)lumazine:6,7-dimethyl-8-(1-D-ribityl), EC 2.5.1.9
   2 6-7-Dimethyl-8--1-D-ribityllumazine + H+ → Riboflavin + 4--1-D-Ribitylamino-5-aminouracil  (cytosol)
   Genes: lyg:C1N55_17195 or ssil:SOLI23_08695

4. ATP:riboflavin 5'-phosphotransferase, EC 2.7.1.26
   Riboflavin + ATP ⇌ ADP + FMN  (cytosol)
   Genes: sbr:SY1_23010 or kur:ASO14_2101 or clo:HMPREF0868_0253

5. ATP:FMN adenylyltransferase, EC 2.7.7.2
   ATP + FMN → FAD + PPi  (cytosol)
   Genes: sbr:SY1_23010 or kur:ASO14_2101 or clo:HMPREF0868_0253

6. Fmn Hydrolase, EC 3.1.3.-, 3.1.3.102, 3.1.3.2
   H2O + FMN → Phosphate + H+ + Riboflavin  (cytosol)
   Genes: erm:EYR00_04730 or tos:Theos_0136

7. GTP 7,8-8,9-dihydrolase (diphosphate-forming), EC 3.5.4.25
   3 H2O + GTP → 2,5-Diamino-6-(5'-phosphoribosylamino)-4-pyrimidineone + PPi + Formate + 3 H+  (cytosol)
   Genes: lgy:T479_06550 or arn:CGK93_10245 or lys:LBYS11_07205 or psyo:PB01_09985

8. 2,5-Diamino-6-hydroxy-4-(5-phosphoribosylamino)-pyrimidine 2-aminohydrolase, EC 3.5.4.26
   H2O + H+ + 2,5-Diamino-6-(5'-phosphoribosylamino)-4-pyrimidineone → 5-Amino-6--5-phosphoribosylaminouracil + NH3  (cytosol)
   Genes: sob:CSE16_10410

9. 5-Amino-6-(5-Phosphoribitylamino)Uracil:Nadp+ 1'-Oxidoreductase, EC 1.1.1.193
   NADP + 5-Amino-6--5-phosphoribitylaminouracil ⇌ NADPH + H+ + 5-Amino-6--5-phosphoribosylaminouracil  (cytosol)
   Genes: sob:CSE16_10410

10. 3,4-Dihydroxy-2-butanone 4-phosphate synthase, EC 4.1.99.12
   D-Ribulose5-phosphate → Formate + H+ + 3-4-dihydroxy-2-butanone4-phosphate  (cytosol)
   Genes: lys:LBYS11_07205 or psyo:PB01_09985

Subsystem: Riboflavin metabolism